pentose phosphate pathway (partial) in an organism or community that the file does not name
Subsystem of output_orthofinder_from_CFT073 (PaulineGHG/aucomana), a genome-scale metabolic model of an organism or community that the file does not name. It holds 3 reactions and 4 genes.

- D-ribulose 5-phosphate <=> D-xylulose 5-phosphate in the cytosol. Ribulose-phosphate 3-epimerase, encoded by UTI89_C3884.
- D-sedoheptulose 7-phosphate + D-glyceraldehyde 3-phosphate <=> D-ribose 5-phosphate + D-xylulose 5-phosphate in the cytosol. Transketolase 1, encoded by (UTI89_C4400) or (UTI89_C3323) or (UTI89_C2789).
- D-erythrose 4-phosphate + D-xylulose 5-phosphate <=> β-D-fructofuranose 6-phosphate + D-glyceraldehyde 3-phosphate in the cytosol. Transketolase 1, encoded by (UTI89_C4400) or (UTI89_C3323) or (UTI89_C2789).

Genes: UTI89_C4400, UTI89_C3323, UTI89_C2789, UTI89_C3884